AGORA 1.03 Lactobacillus gastricus PS3: Pyrimidine catabolism
Organism: Lactobacillus gastricus PS3
12 reactions and 5 genes.

1. DCMP Deaminase (DCMPDA), EC 3.5.4.12
   dCMP + H2O + H+ <-> dUMP + Ammonium  (cytosol)
   Genes: g.24613.CDS.1187

2. 5-Nucleotidase (dUMP) (NTD1), EC 3.1.3.5, 3.1.3.89
   dUMP + H2O -> Deoxyuridine + phosphate  (cytosol)

3. Deoxycytidine Deaminase (DCYTD), EC 3.5.4.5
   Deoxycytidine + H2O + H+ -> Deoxyuridine + Ammonium  (cytosol)
   Genes: g.24613.CDS.517

4. DUTP Diphosphatase (DUTPDP), EC 3.6.1.-, 3.6.1.23, 3.6.1.9
   dUTP + H2O -> dUMP + H+ + Diphosphate  (cytosol)
   Genes: g.24613.CDS.1284

5. 5-Nucleotidase (UMP) (NTD2), EC 3.1.3.5
   H2O + UMP -> phosphate + Uridine  (cytosol)

6. Pyrimidine-Nucleoside Phosphorylase (Uracil) (PYNP2r), EC 2.4.2.2, 2.4.2.3
   phosphate + Uridine <-> alpha-D-Ribose 1-phosphate + uracil  (cytosol)
   Genes: g.24613.CDS.570

7. pyrimidine nucleoside phosphorylase cytosine (PYNP1r)
   cytosine + alpha-D-Ribose 1-phosphate <-> Cytidine + phosphate  (cytosol)
   Genes: g.24613.CDS.570

8. Cytidine Deaminase (CYTD), EC 3.5.4.5
   Cytidine + H2O + H+ -> Ammonium + Uridine  (cytosol)
   Genes: g.24613.CDS.517

9. 5-Nucleotidase (CMP) (NTD4), EC 3.1.3.5, 3.1.3.91
   CMP + H2O -> Cytidine + phosphate  (cytosol)

10. 5-Nucleotidase (dTMP) (NTD5), EC 3.1.3.35, 3.1.3.5, 3.1.3.89
   dTMP + H2O -> phosphate + Thymidine  (cytosol)

11. 5, 6-Dihydrouracil:NAD+ Oxidoreductase (r0236)
   5,6-dihydrouracil + NAD+ -> H+ + NADH + uracil  (cytosol)
   Genes: g.24613.CDS.751

12. 5, 6-Dihydrothymine:NAD+ Oxidoreductase (r0330), EC 1.3.1.1
   H+ + NADH + Thymine -> 5,6-dihydrothymine + NAD+  (cytosol)
   Genes: g.24613.CDS.751

Genes: g.24613.CDS.517, g.24613.CDS.1187, g.24613.CDS.1284, g.24613.CDS.570, g.24613.CDS.751